Peptidoglycan biosynthesis in Leptothrix cholodnii (strain ATCC 51168 / LMG 8142 / SP-6)
Subsystem of Path2Models BMID000000140381, a genome-scale metabolic model of Leptothrix cholodnii (strain ATCC 51168 / LMG 8142 / SP-6). It holds 14 reactions and 20 genes.
The model assigns no subsystems; reactions are grouped by the KEGG pathway of their KEGG reaction, so a group may be only a fragment of its pathway. Arrows are two-way because the pipeline did not curate directions.

- H(+) + UDP-N-acetylmuramoyl-L-alanyl-D-glutamyl-6-carboxy-L-lysyl-D-alanyl-D-alanine + ADP + phosphate <-> UDP-N-acetylmuramoyl-L-alanyl-D-gamma-glutamyl-meso-2,6-diaminoheptanedioate(4-) + ATP + D-alanyl-D-alanine in the intracellular. UDP-N-acetylmuramoyl-L-alanyl-D-glutamyl-meso-2,6-diaminoheptanedioate:D-alanyl-D-alanine ligase(ADP-forming) (EC 6.3.2.10, 6.3.2.15), encoded by Lcho_0518 or MetaCyc_GHYL_523_MONOMER.
- H(+) + D-alanyl-D-alanine + ADP + phosphate <-> 2 D-alanine zwitterion + ATP in the intracellular. D-alanine:D-alanine ligase (ADP-forming) (EC 6.3.2.4), encoded by Lcho_0524 or MetaCyc_GHYL_529_MONOMER.
- H(+) + ADP + UDP-N-acetyl-alpha-D-muramoyl-L-alanyl-gamma-D-glutamyl-L-lysyl-D-alanyl-D-alanine + phosphate <-> ATP + D-alanyl-D-alanine + UDP-N-acetylmuramoyl-L-alanyl-D-gamma-glutamyl-L-lysine(3-) in the intracellular. UDP-N-acetylmuramoyl-L-alanyl-D-glutamyl-L-lysine:alanyl-D-alanine ligase (ADP-forming) (EC 6.3.2.10), encoded by Lcho_0518.
- H(+) + UDP-N-acetylmuramoyl-L-alanyl-D-gamma-glutamyl-meso-2,6-diaminoheptanedioate(4-) + ADP + phosphate <-> ATP + meso-2,6-diaminopimelic acid dizwitterion + UDP-N-acetylmuramoyl-L-alanyl-D-glutamate(4-) in the intracellular. UDP-N-acetylmuramoyl-L-alanyl-D-glutamate:(L)-meso-2,6-diaminoheptanedioate gamma-ligase (ADP-forming) (EC 6.3.2.13), encoded by Lcho_0517 or MetaCyc_GHYL_522_MONOMER.
- H(+) + ADP + phosphate + UDP-N-acetylmuramoyl-L-alanyl-D-glutamate(4-) <-> UDP-N-acetylmuramoyl-L-alaninate(3-) + ATP + D-glutamate in the intracellular. UDP-N-acetylmuramoyl-L-alanine:D-glutamate ligase(ADP-forming) (EC 6.3.2.9), encoded by Lcho_0520 or MetaCyc_GHYL_525_MONOMER.
- H(+) + UDP-N-acetylmuramoyl-L-alaninate(3-) + ADP + phosphate <-> ATP + L-alanine zwitterion + UDP-N-acetyl-alpha-D-muramate in the intracellular. UDP-N-acetylmuramate:L-alanine ligase (ADP-forming) (EC 6.3.2.8), encoded by Lcho_0523 or MetaCyc_GHYL_528_MONOMER.
- H(+) + NADH(2-) + UDP-N-acetyl-3-O-(1-carboxylatovinyl)-alpha-D-glucosamine <-> UDP-N-acetyl-alpha-D-muramate + NAD(+) in the intracellular. UDP-N-acetylmuramate:NADP+ oxidoreductase (EC 1.1.1.158), encoded by Lcho_1243.
- H(+) + UDP-N-acetyl-3-O-(1-carboxylatovinyl)-alpha-D-glucosamine + NADPH <-> NADP(+) + UDP-N-acetyl-alpha-D-muramate in the intracellular. UDP-N-acetylmuramate:NADP+ oxidoreductase (EC 1.1.1.158), encoded by Lcho_1243 or MetaCyc_GHYL_1260_MONOMER.
- H2O + Undecaprenyl diphosphate <-> H(+) + ditrans,octacis-undecaprenyl phosphate + phosphate in the intracellular. undecaprenyl-diphosphate phosphohydrolase (EC 3.6.1.27), encoded by Lcho_1912 or MetaCyc_GHYL_1941_MONOMER.
- undecaprenyldiphosphonato-N-acetylmuramoyl-L-alanyl-D-gamma-glutamyl-L-lysyl-D-alanyl-D-alanine + UMP(2-) <-> UDP-N-acetyl-alpha-D-muramoyl-L-alanyl-gamma-D-glutamyl-L-lysyl-D-alanyl-D-alanine + ditrans,octacis-undecaprenyl phosphate in the intracellular. UDPMurAc(oyl-L-Ala-D-gamma-Glu-L-Lys-D-Ala-D-Ala):undecaprenyl-phosphate phospho-N-acetylmuramoyl-pentapeptide-transferase (EC 2.7.8.13), encoded by Lcho_0519.
- UDP-N-acetylmuramoyl-L-alanyl-D-glutamyl-6-carboxy-L-lysyl-D-alanyl-D-alanine + ditrans,octacis-undecaprenyl phosphate <-> N-acetylmuramoyl-L-alanyl-D-glutamyl-meso-2,6-diaminopimelyl-D-alanyl-D-alanine-diphosphoundecaprenol + UMP(2-) in the intracellular. UDP-N-acetylmuramoyl-L-alanyl-gamma-D-glutamyl-meso-2,6-diaminopimeloyl-D-alanyl-D-alanine:undecaprenyl-phosphate phospho-N-acetylmuramoyl-pentapeptide-transferase (EC 2.7.8.13), encoded by Lcho_0519 or MetaCyc_GHYL_524_MONOMER.
- H(+) + N-acetylmuramoyl-L-alanyl-D-glutamyl-meso-2,6-diaminopimelyl-D-alanyl-D-alanine-diphosphoundecaprenyl-N-acetylglucosamine + UDP <-> N-acetylmuramoyl-L-alanyl-D-glutamyl-meso-2,6-diaminopimelyl-D-alanyl-D-alanine-diphosphoundecaprenol + UDP-N-acetyl-alpha-D-glucosamine(2-) in the intracellular. UDP-N-acetyl-D-glucosamine:undecaprenyl-diphospho-N-acetylmuramoyl-L-alanyl-gamma-D-glutamyl-meso-2,6-diaminopimeloyl-D-alanyl-D-alanine 4-beta-N-acetylglucosaminlytransferase (EC 2.4.1.227), encoded by Lcho_0522 or MetaCyc_GHYL_527_MONOMER.
- UDP-N-acetyl-alpha-D-glucosamine(2-) + phosphoenolpyruvate <-> UDP-N-acetyl-3-O-(1-carboxylatovinyl)-alpha-D-glucosamine + phosphate in the intracellular. Phosphoenolpyruvate:UDP-N-acetyl-D-glucosamine 1-carboxyvinyl-transferase (EC 2.5.1.7), encoded by Lcho_1585 or MetaCyc_GHYL_1604_MONOMER.
- H(+) + undecaprenyldiphosphonato-N-acetyl-(N-acetylglucosaminyl)muramoyl-L-alanyl-gamma-D-glutamyl-L-lysyl-D-alanyl-D-alanine + UDP <-> undecaprenyldiphosphonato-N-acetylmuramoyl-L-alanyl-D-gamma-glutamyl-L-lysyl-D-alanyl-D-alanine + UDP-N-acetyl-alpha-D-glucosamine(2-) in the intracellular. UDP-N-acetyl-D-glucosamine:N-acetyl-alpha-D-muramyl(oyl-L-Ala-gamma-D-Glu-L-Lys-D-Ala-D-Ala)-diphosphoundecaprenol 4-beta-N-acetylglucosaminlytransferase (EC 2.4.1.227), encoded by Lcho_0522 or MetaCyc_GHYL_527_MONOMER.

Genes: Lcho_0518, MetaCyc_GHYL_523_MONOMER, Lcho_0517, MetaCyc_GHYL_522_MONOMER, Lcho_0523, MetaCyc_GHYL_528_MONOMER, Lcho_0520, MetaCyc_GHYL_525_MONOMER, Lcho_0524, MetaCyc_GHYL_529_MONOMER, Lcho_1585, MetaCyc_GHYL_1604_MONOMER, Lcho_1243, MetaCyc_GHYL_1260_MONOMER, Lcho_1912, MetaCyc_GHYL_1941_MONOMER, Lcho_0522, MetaCyc_GHYL_527_MONOMER, Lcho_0519, MetaCyc_GHYL_524_MONOMER